# Cardiolipin Biosynthesis CL(13:0/i-14:0/i-18:0/i-18:0) (SMP0197689)

Organism: Homo sapiens
Category: Metabolite Pathway / Metabolic

## Summary
Cardiolipin (CL) is an important component of the inner mitochondrial membrane where it constitutes about 20% of the total lipid composition. It is essential for the optimal function of numerous enzymes that are involved in mitochondrial energy metabolism (Wikipedia). Cardiolipin biosynthesis occurs mainly in the mitochondria, but there also exists an alternative synthesis route for CDP-diacylglycerol that takes place in the endoplasmic reticulum. This second route may supplement this pathway. All membrane-localized enzymes are coloured dark green in the image. First, dihydroxyacetone phosphate (or glycerone phosphate) from glycolysis is used by the cytosolic enzyme glycerol-3-phosphate dehydrogenase [NAD(+)] to synthesize sn-glycerol 3-phosphate. Second, the mitochondrial outer membrane enzyme glycerol-3-phosphate acyltransferase esterifies an acyl-group to the sn-1 position of sn-glycerol 3-phosphate to form 1-acyl-sn-glycerol 3-phosphate (lysophosphatidic acid or LPA). Third, the enzyme 1-acyl-sn-glycerol-3-phosphate acyltransferase converts LPA into phosphatidic acid (PA or 1,2-diacyl-sn-glycerol 3-phosphate) by esterifying an acyl-group to the sn-2 position of the glycerol backbone. PA is then transferred to the inner mitochondrial membrane to continue cardiolipin synthesis. Fourth, magnesium-dependent phosphatidate cytidylyltransferase catalyzes the conversion of PA into CDP-diacylglycerol. Fifth, CDP-diacylglycerol--glycerol-3-phosphate 3-phosphatidyltransferase synthesizes phosphatidylglycerophosphate (PGP). Sixth, phosphatidylglycerophosphatase and protein-tyrosine phosphatase dephosphorylates PGP to form phosphatidylglycerol (PG). Last, cardiolipin synthase catalyzes the synthesis of cardiolipin by transferring a phosphatidyl group from a second CDP-diacylglycerol to PG. It requires a divalent metal cation cofactor.

## Proteins
Glycerol-3-phosphate dehydrogenase [NAD(+)], cytoplasmic (GPD1, P21695); 1-Acyl-sn-glycerol-3-phosphate acyltransferase epsilon (AGPAT5, Q9NUQ2); Phosphatidate cytidylyltransferase 2 (CDS2, O95674); CDP-diacylglycerol--glycerol-3-phosphate 3-phosphatidyltransferase, mitochondrial (PGS1, Q32NB8); Phosphatidylglycerophosphatase and protein-tyrosine phosphatase 1 (PTPMT1, Q8WUK0); Cardiolipin synthase (CRLS1, Q9UJA2); Glycerol-3-phosphate acyltransferase

## Genes in the diagram
GPAM

## Metabolites
CDP-DG(i-18:0/i-18:0); Coenzyme A; Cytidine monophosphate; Cytidine triphosphate; Dihydroxyacetone phosphate; Glycerol 3-phosphate; Hydrogen Ion; Isotetradecanoyl-CoA; NAD; NADH; PG(16:0/16:0); Phosphate; Pyrophosphate; Tridecanoyl-CoA; Water

## Reactions among these elements
1. Dihydroxyacetone phosphate + NADH => Glycerol 3-phosphate + NAD; catalysed by Glycerol-3-phosphate dehydrogenase [NAD(+)], cytoplasmic (GPD1)

## References
PMID 16678169, PMID 21173190, PMID 22409430, PMID 16460752, PMID 24549054, PMID 7772607, PMID 14702039, PMID 17974005